One subsystem of FNEB6-bin-10 (celawson87/reverseEcology), a genome-scale metabolic model of an organism or community that the file does not name: 6 reactions and 6 genes.
The model file names no subsystems; reactions are grouped by the subsystem or pathway that their identifiers have in BiGG, VMH, KEGG or MetaCyc, so a group may be only a fragment of its pathway.

- ATP + Toxopyrimidine <-> ADP + H+ + 4-Amino-5-phosphomethyl-2-methylpyrimidine in the cytosol. ATP:4-amino-5-hydroxymethyl-2-methylpyrimidine 5-phosphotransferase (EC 2.7.1.49), encoded by FNEB6-bin-10_CDS_11247.
- ATP + H+ + 4-Amino-5-phosphomethyl-2-methylpyrimidine <-> ADP + 4-Amino-2-methyl-5-diphosphomethylpyrimidine in the cytosol. ATP:4-amino-2-methyl-5-phosphomethylpyrimidine phosphotransferase (EC 2.7.4.7), encoded by FNEB6-bin-10_CDS_11247.
- 4-Methyl-5--2-phosphoethyl-thiazole + 4-Amino-2-methyl-5-diphosphomethylpyrimidine <-> PPi + Thiamine phosphate in the cytosol. 2 methyl 4 amino 5 hydroxymethylpyrimidine diphosphate 4 methyl 5 2 phosphoethyl thiazole 2 methyl 4 aminopyridine 5 methenyltransferase (EC 2.5.1.3), encoded by FNEB6-bin-10_CDS_7892 or FNEB6-bin-10_CDS_11392.
- ATP + H+ + Thiamine phosphate <-> ADP + TPP in the cytosol. ATP:thiamin-phosphate phosphotransferase (EC 2.7.4.16), encoded by FNEB6-bin-10_CDS_6730.
- O2 + Glycine <-> H2O2 + H+ + Iminoglycine in the cytosol. glycine oxidase (EC 1.4.3.19), encoded by FNEB6-bin-10_CDS_7896.
- Pyruvate + H+ + Glyceraldehyde3-phosphate -> CO2 + 1-deoxy-D-xylulose5-phosphate in the cytosol. 1-Deoxy-D-xylulose-5-phosphate pyruvate-lyase (carboxylating) (EC 2.2.1.7), encoded by FNEB6-bin-10_CDS_10219.

Genes: FNEB6-bin-10_CDS_7892, FNEB6-bin-10_CDS_11392, FNEB6-bin-10_CDS_11247, FNEB6-bin-10_CDS_7896, FNEB6-bin-10_CDS_10219, FNEB6-bin-10_CDS_6730

Subsystem: Thiamine metabolism